Vitamins and Cofactor Biosynthesis in an organism or community that the file does not name
Subsystem of SRR9275304.asm1 (Gibbons-Lab/2021_microbiome_course_data), a genome-scale metabolic model of an organism or community that the file does not name. It holds 3 reactions and 1 gene.
The model file names no subsystems; reactions are grouped by the subsystem or pathway that their identifiers have in BiGG, VMH, KEGG or MetaCyc, so a group may be only a fragment of its pathway.

reaction | equation | compartment | EC | gene rule | PMID
Hydroxymethylpyrimidine kinase (CTP) | 4-Amino-5-hydroxymethyl-2-methylpyrimidine + CTP → 4-Amino-2-methyl-5-phosphomethylpyrimidine + CDP + H+ | cytosol | - | k141_37_215 | -
Hydroxymethylpyrimidine kinase (UTP) | 4-Amino-5-hydroxymethyl-2-methylpyrimidine + UTP → 4-Amino-2-methyl-5-phosphomethylpyrimidine + H+ + UDP | cytosol | - | k141_37_215 | -
Hydroxymethylpyrimidine kinase (GTP) | 4-Amino-5-hydroxymethyl-2-methylpyrimidine + GTP → 4-Amino-2-methyl-5-phosphomethylpyrimidine + GDP + H+ | cytosol | - | k141_37_215 | -